AGORA2 Enterococcus faecium HM1071, a genome-scale metabolic model of Enterococcus faecium HM1071: subsystems with one or two reactions

Benzoate degradation
1. 4-oxalocrotonate tautomerase (2HMCOXT), EC 5.3.2.6
   2-Hydroxymuconate <-> 4-Oxalocrotonate  (cytosol)
   Genes: SIC_RS09910
2. 4-carboxymuconolactone decarboxylase (CMLDC), EC 4.1.1.44
   2-Carboxy-2,5-dihydro-5-oxofuran-2-acetate + H+ -> 5-Oxo-4,5-dihydrofuran-2-acetate + CO2  (cytosol)
   Genes: SIC_RS12325

Butanoate metabolism
1. acetolactate decarboxylase (ACLDC), EC 4.1.1.5
   (S)-2-Acetolactate + H+ -> (R)-Acetoin + CO2  (cytosol)
   Genes: SIC_RS12495
2. acetoin dehydrogenase complex (ACTNDH), EC 2.3.1.190
   (R)-Acetoin + CoA + NAD+ <-> Acetaldehyde + Acetyl-CoA + H+ + NADH  (cytosol)

Fatty acid oxidation
1. Acetyl Coenzyme A Acp Transacylase (ACOATA), EC 2.3.1.38
   acyl carrier protein + Acetyl-CoA <-> Acetyl-ACP + CoA  (cytosol)
   Genes: SIC_RS10000 and SIC_RS10020
2. Malonyl Coenzyme A-Acp Transacylase (MCOATA), EC 2.3.1.85
   acyl carrier protein + Malonyl-CoA <-> CoA + Malonyl-[acyl-carrier protein]  (cytosol)
   Genes: SIC_RS16870 or SIC_RS10010

Phosphonate and phosphinate metabolism
1. 2 aminoethylphosphonate pyruvate transaminase (AEPPT), EC 2.6.1.37
   (2-Aminoethyl)phosphonate + Pyruvate -> L-alanine + Phosphonoacetaldehyde  (cytosol)
   Genes: SIC_RS12125

Ascorbate and aldarate metabolism
1. L-ascorbate 6-phosphate lactonase (ASCBPL), EC 3.1.1.-
   L-ascorbate-6-phosphate + H2O -> 3-keto-L-gulonate-6-phosphate + H+  (cytosol)
   Genes: SIC_RS06385

Biotin metabolism
1. biotin-carboxyl-carrier-protein:carbon-dioxide ligase (ADP-forming) (BTNCLi)
   Holocarboxylase (biotin covalent bound to Lys residue of apoC) + ATP + Bicarbonate -> ADP + Carboxybiotin-carboxyl-carrier protein + H+ + phosphate  (cytosol)
   Genes: SIC_RS09985 and SIC_RS14955 and unknown gene and SIC_RS09995

Heme synthesis
1. Coproporphyrinogen Oxidase (O2 Required) (CPPPGO), EC 1.3.3.3
   Coproporphyrinogen III + 2 H+ + O2 -> 2 CO2 + 2 H2O + Protoporphyrinogen IX  (cytosol)
   Genes: SIC_RS11980

Nucleotide sugar metabolism
1. Glucose-1-Phosphate Thymidylyltransferase (G1PTT), EC 2.7.7.24
   dTTP + D-Glucose 1-phosphate + H+ -> dTDP-glucose(2-) + Diphosphate  (cytosol)
   Genes: SIC_RS09675
2. DTDPglucose 4, 6-Dehydratase (TDPGDH), EC 4.2.1.46
   dTDP-glucose(2-) -> dTDP-4-dehydro-6-deoxy-alpha-D-glucose(2-) + H2O  (cytosol)
   Genes: SIC_RS09685

Urea cycle
1. L-Glutamate 5-Semialdehyde Dehydratase (Spontaneous) (G5SADs)
   L-Glutamate 5-semialdehyde -> 1-Pyrroline-5-carboxylate + H2O + H+  (cytosol)
2. ornithine carbamoyltransferase (OCBT), EC 2.1.3.3
   Carbamoyl phosphate + Ornithine <-> L-citrulline + H+ + phosphate  (cytosol)
   Genes: 1157447.3.2313_21.peg

Heparan sulfate degradation
1. B-galactosidase (Lactulose) (GALASE_LACTL)
   H2O + Lactulose -> D-Fructose + D-Galactose  (cytosol)
   Genes: 1157447.3.2217_14.peg or 1157447.3.2218_13.peg

tRNA Charging
1. Glutamyl-tRNA synthetase (GLUTRS), EC 6.1.1.17
   ATP + L-glutamate + tRNA (Glu) -> AMP + L-Glutamyl-tRNA(Glu) + Diphosphate  (cytosol)
   Genes: SIC_RS14650

Lipopolysaccharide biosynthesis
1. D-glycero-D-manno-heptose 1,7-bisphosphate phosphatase (GMHEPPA), EC 3.1.3.82, 3.1.3.83
   D-Glycero-D-manno-heptose 1,7-bisphosphate + H2O -> D-Glycero-D-manno-heptose 1-phosphate + phosphate  (cytosol)
   Genes: SIC_RS06540
2. dTDP-4-dehydrorhamnose reductase, reversible (TDPDRRr), EC 1.1.1.133
   dTDP-4-dehydro-6-deoxy-L-mannose(2-) + H+ + NADPH <-> dTDP-L-rhamnose + NADP+  (cytosol)
   Genes: SIC_RS09690

Miscellaneous
1. Carboxylic Acid Dissociation (H2CO3D), EC 4.2.1.1
   CO2 + H2O <-> H+ + Bicarbonate  (cytosol)

Histidine metabolism
1. histidinol-phosphatase (HISTP), EC 3.1.3.15
   H2O + L-Histidinol phosphate -> L-Histidinol + phosphate  (cytosol)
   Genes: 1157447.3.1032_11.peg or 1157447.3.1974_11.peg

Selenoamino acid metabolism
1. Cystathionine Gamma-Lyase (HMR_7137), EC 4.4.1.1
   H2O + selenomethionine <-> 2-Oxobutanoate + Methaneselenol + Ammonium  (cytosol)
   Genes: 1157447.3.2770.peg

Biosynthesis of siderophore group nonribosomal peptides
1. isochorismatase (ICHORT), EC 3.3.2.1
   H2O + Isochorismate -> 2,3-Dihydro-2,3-dihydroxybenzoate + Pyruvate  (cytosol)
   Genes: SIC_RS14105 or SIC_RS04020

Others
1. Malonate decarboxylase (MALDC), EC 4.1.1.89
   Malonate + H+ -> Acetate + CO2  (cytosol)
   Genes: unknown genes and SIC_RS16885 and SIC_RS16875 and SIC_RS16880 and SIC_RS16890 and unknown gene
2. Peptide-methionine thioredoxin-disulfide S-oxidoreductase (TRDOXOX)
   H2O + Peptide-L-methionine + Oxidized thioredoxin <-> Peptide-L-methionine (R)-S-oxide + Reduced thioredoxin  (cytosol)
   Genes: SIC_RS08600

Aminophosphonate metabolism
1. phosphonoacetaldehyde hydrolase (PACTH), EC 3.11.1.1
   H2O + Phosphonoacetaldehyde -> Acetaldehyde + phosphate  (cytosol)
   Genes: SIC_RS12130 or SIC_RS12135

Oxidative phosphorylation
1. Inorganic Diphosphatase (PPA), EC 3.6.1.1
   H2O + Diphosphate -> H+ + 2 phosphate  (cytosol)
   Genes: SIC_RS05780

Lipoate metabolism
1. RE1944 (RE1944C), EC 2.3.1.65
   ATP + Lipoate <-> lipoyl-AMP(1-) + Diphosphate  (cytosol)
   Genes: SIC_RS13030

Sulfur metabolism
1. Thioredoxin reductase (EC 1.8.1.9) (TRDRr)
   H+ + NADPH + Oxidized thioredoxin <-> NADP+ + Reduced thioredoxin  (cytosol)
   Genes: SIC_RS06725 or SIC_RS16310

Unassigned
1. ATP:(R)-Glycerate 3-Phosphotransferase Ec:2.7.1.31 (r0339)
   ATP + D-glycerate -> 3-Phospho-D-glycerate + ADP + H+  (cytosol)
   Genes: SIC_RS11620 or SIC_RS14880 or SIC_RS13530